Biosynthesis of siderophore group nonribosomal peptides - Pseudomonas sp. Stari2
KEGG pathway psdt01053
Organism: Pseudomonas sp. Stari2 (Prokaryotes > Bacteria > other Gammaproteobacteria > Pseudomonas)
The steps and any description are KEGG's general ones. This genome's genes are matched to them by orthology.
Only part of this genome's gene assignments is listed here.
Class: Metabolism > Metabolism of terpenoids and polyketides

## Reactions
- 2,3-Dihydroxybenzoate => Enterochelin. 6 ATP + 3 2,3-Dihydroxybenzoate + 3 L-Serine <=> Enterochelin + 6 AMP + 6 Diphosphate (R07644, EC 6.3.2.14). Catalysed by enterobactin synthetase component D / holo-[acyl-carrier protein] synthase: NH234_22455.
